Path2Models BMID000000140671: Reactions with no subsystem (part 4 of 5)
Organism: Clostridium botulinum (strain Okra / Type B1)
627 reactions and 421 genes.

- H2O + a RNA-DNA hybrid ⇌ DNA + a nucleoside monophosphate in the intracellular. MNXR61655_i (EC 3.1.26.4), encoded by MetaCyc_GCNI_471_MONOMER or MetaCyc_GCNI_2410_MONOMER.
- a tRNA precursor with a 5' extension and a short 3' extension ⇌ a tRNA precursor with a 5' extension + a nucleoside monophosphate in the intracellular. MNXR38001_i (EC 3.1.13.5), no gene assigned.
- a tRNA precursor with a 5' extension and a long 3' trailer ⇌ a tRNA precursor with a 5' extension + a nucleoside monophosphate in the intracellular. MNXR37944_i (EC 3.1.13.1), encoded by MetaCyc_GCNI_276_MONOMER.
- a tRNA precursor with a 5' extension ⇌ a single-stranded RNA + an uncharged tRNA in the intracellular. MNXR24308_i (EC 3.1.26.5), encoded by MetaCyc_GCNI_3053_MONOMER or MetaCyc_GCNI_3776_MONOMER.
- RNase E mRNA processing substrate ⇌ RNase E processing product mRNA + a single-stranded RNA in the intracellular. MNXR24321_i (EC 3.1.26.12), encoded by MetaCyc_GCNI_3053_MONOMER.
- 5S rRNA + 2 a single-stranded RNA ⇌ 9S rRNA in the intracellular. MNXR24322_i (EC 3.1.26.12), encoded by MetaCyc_GCNI_3053_MONOMER.
- RNase G degradation substrate mRNA ⇌ 2 a single-stranded RNA in the intracellular. MNXR24323_i (EC 3.1.26.12), encoded by MetaCyc_GCNI_3053_MONOMER.
- RNase III mRNA processing substrate ⇌ RNase III processing product mRNA + 2 a single-stranded RNA in the intracellular. MNXR19663_i (EC 3.1.26.3), encoded by MetaCyc_GCNI_3053_MONOMER or MetaCyc_GCNI_2423_MONOMER.
- a tRNA precursor with a 5' extension and a short 3' extension ⇌ a single-stranded RNA + a tRNA precursor with a short 3' extension in the intracellular. MNXR19665_i (EC 3.1.26.5), encoded by MetaCyc_GCNI_3053_MONOMER or MetaCyc_GCNI_3776_MONOMER.
- RNase E degradation substrate mRNA ⇌ a single-stranded RNA in the intracellular. MNXR19661_i (EC 3.1.26.12), encoded by MetaCyc_GCNI_3053_MONOMER.
- a tRNA precursor with a short 3' extension ⇌ an uncharged tRNA + a nucleoside monophosphate in the intracellular. MNXR38002_i (EC 3.1.13.5), no gene assigned.
- ribonucleoside diphosphate + an uncharged tRNA ⇌ a tRNA precursor with a short 3' extension + phosphate in the intracellular. MNXR38000_i (EC 2.7.7.56), no gene assigned.
- a nucleoside monophosphate ⇌ RNase II degradation substrate mRNA in the intracellular. MNXR36848_i (EC 3.1.13.1), encoded by MetaCyc_GCNI_3053_MONOMER.
- a tRNA precursor with a 5' extension and a long 3' trailer ⇌ a tRNA precursor with a 5' extension and a short 3' extension + a nucleoside monophosphate in the intracellular. MNXR37998_i (EC 3.1.13.1), encoded by MetaCyc_GCNI_3053_MONOMER.
- a polycistronic tRNA precursor ⇌ a tRNA precursor with a 5' extension and a short 3' extension + a polycistronic tRNA precursor in the intracellular. MNXR24313_i (EC 3.1.26.12), encoded by MetaCyc_GCNI_3053_MONOMER.
- ribonucleoside diphosphate + a tRNA precursor with a 5' extension ⇌ a tRNA precursor with a 5' extension and a short 3' extension + phosphate in the intracellular. MNXR37999_i (EC 2.7.7.56), no gene assigned.
- a polycistronic tRNA precursor ⇌ a polycistronic tRNA precursor + a tRNA precursor with a 5' extension and a long 3' trailer in the intracellular. MNXR24306_i (EC 3.1.26.12), encoded by MetaCyc_GCNI_3053_MONOMER.
- RNase R degradation substrate RNA: + H2O ⇌ a nucleoside monophosphate + a diribonucleotide: in the intracellular. RXN0-7023, encoded by MetaCyc_GCNI_276_MONOMER.
- H2O + single-stranded DNA ⇌ a single-stranded oligodeoxyribonucleotide + a nucleoside monophosphate in the intracellular. MNXR61637_i (EC 3.1.11.6), encoded by MetaCyc_GCNI_1860_MONOMER or MetaCyc_GCNI_1861_MONOMER.
- DNA ⇌ DNA + a nucleoside monophosphate in the intracellular. MNXR36846_i (EC 3.1.11.2), encoded by MetaCyc_GCNI_1542_MONOMER.
- H2O + DNA ⇌ a double stranded DNA with 5'-terminal phosphate in the intracellular. MNXR61646_i (EC 3.1.21.4, 3.1.21.5), encoded by MetaCyc_GCNI_2064_MONOMER.
- DNA + an alkylated nucleobase ⇌ an alkylated DNA + H2O in the intracellular. MNXR61738_i (EC 3.2.2.21), encoded by MetaCyc_GCNI_1313_MONOMER.
- diphosphate(3-) + RNA ⇌ RNA + ribonucleoside triphosphate in the intracellular. MNXR14612_i (EC 2.7.7.48, 2.7.7.6), encoded by MetaCyc_GCNI_2483_MONOMER or MetaCyc_GCNI_3553_MONOMER or MetaCyc_GCNI_3589_MONOMER or MetaCyc_GCNI_3590_MONOMER or MetaCyc_GCNI_3855_MONOMER.
- RNA + ribonucleoside diphosphate ⇌ RNA + phosphate in the intracellular. MNXR17217_i (EC 2.7.7.56, 2.7.7.8), encoded by MetaCyc_GCNI_2381_MONOMER.
- RNA + H2O ⇌ a 3' phosphooligonucleotide + nucleoside 3'-phosphate in the intracellular. MNXR61660_i (EC 3.1.27.1, 3.1.27.5), encoded by MetaCyc_GCNI_3053_MONOMER.
- H2O + polynucleotide ⇌ a 3' phosphooligonucleotide + nucleoside 3'-phosphate in the intracellular. MNXR61669_i (EC 3.1.31.1), encoded by MetaCyc_GCNI_3907_MONOMER.
- thioredoxin + ribonucleoside triphosphate ⇌ thioredoxin disulfide + H2O + 2'-deoxyribonucleoside triphosphate in the intracellular. 2'-Deoxyribonucleoside triphosphate:oxydized-thioredoxin 2'-oxidoreductase (EC 1.17.4.2), encoded by MetaCyc_GCNI_127_MONOMER or MetaCyc_GCNI_128_MONOMER.
- thioredoxin + a protein-L-methionine-(R)-S-oxide ⇌ thioredoxin disulfide + H2O + L-methionine zwitterion in the intracellular. MNXR61474_i (EC 1.8.4.12), encoded by MetaCyc_GCNI_2313_MONOMER.
- thioredoxin + a protein-L-methionine-(S)-S-oxide ⇌ thioredoxin disulfide + H2O + L-methionine zwitterion in the intracellular. MNXR63596_i (EC 1.8.4.11), encoded by MetaCyc_GCNI_1910_MONOMER.
- H2O + a protein with N-terminal methionine ⇌ L-methionine zwitterion + a peptide in the intracellular. MNXR61744_i (EC 3.4.11.18), encoded by MetaCyc_GCNI_3560_MONOMER or MetaCyc_GCNI_3696_MONOMER.
- thioredoxin + L-methionine (S)-S-oxide zwitterion ⇌ thioredoxin disulfide + H2O + L-methionine zwitterion in the intracellular. L-methionine:thioredoxin-disulfide S-oxidoreductase (EC 1.8.4.11, 1.8.4.13), encoded by MetaCyc_GCNI_1467_MONOMER.
- 5'-deoxy-5'-fluoroadenosine + L-methionine zwitterion ⇌ S-adenosyl-L-methionine + fluoride in the intracellular. S-adenosyl-L-methionine:fluoride adenosyltransferase (EC 2.5.1.63), no gene assigned.
- H(+) + S-adenosyl-L-homocysteine + cobalt-precorrin-3 ⇌ S-adenosyl-L-methionine + cobalt-precorrin-2 in the intracellular. MNXR37815_i (EC 2.1.1.151), encoded by MetaCyc_GCNI_1004_MONOMER.
- H(+) + DNA-6-Methyl-Amino-Purines + S-adenosyl-L-homocysteine ⇌ DNA-Adenines + S-adenosyl-L-methionine in the intracellular. R02961 (EC 2.1.1.72), encoded by MetaCyc_GCNI_3157_MONOMER.
- H(+) + S-adenosyl-L-homocysteine + a DNA-N4-methylcytosine ⇌ DNA-Cytosines + S-adenosyl-L-methionine in the intracellular. MNXR61481_i (EC 2.1.1.113), encoded by MetaCyc_GCNI_3157_MONOMER.
- 2 H(+) + an epoxyqueuosine34 in tRNA + adenine + L-methionine zwitterion ⇌ a 7-aminomethyl-7-deazaguanosine34 in tRNA + S-adenosyl-L-methionine in the intracellular. MNXR24120_i (EC 2.4.99.17), encoded by MetaCyc_GCNI_3136_MONOMER.
- 7-ammoniomethyl-7-deazaguanine + a guanine34 in tRNA ⇌ a 7-aminomethyl-7-deazaguanosine34 in tRNA + guanine in the intracellular. MNXR63854_i (EC 2.4.2.29), encoded by MetaCyc_GCNI_3135_MONOMER.
- H(+) + queuine + a guanine34 in tRNA ⇌ guanine + queuosine at position 34 of a tRNA in the intracellular. MNXR62085_i (EC 2.4.2.29), encoded by MetaCyc_GCNI_3135_MONOMER.
- an epoxyqueuosine34 in tRNA ⇌ queuosine at position 34 of a tRNA in the intracellular. MNXR49556_i, no gene assigned.
- H2O + guanosine ⇌ aldehydo-D-ribose + guanine in the intracellular. MNXR24172_i (EC 3.2.2.1), no gene assigned.
- beta-D-ribose ⇌ aldehydo-D-ribose in the intracellular. MNXR24255_i, no gene assigned.
- H2O + adenosine ⇌ adenine + aldehydo-D-ribose in the intracellular. MNXR20082_i (EC 3.2.2.7), no gene assigned.
- H2O + uridine ⇌ uracil + aldehydo-D-ribose in the intracellular. MNXR6175_i (EC 3.2.2.3), no gene assigned.
- H(+) + ADP + D-ribose 5-phosphate ⇌ aldehydo-D-ribose + ATP in the intracellular. MNXR62118_i (EC 2.7.1.15), encoded by MetaCyc_GCNI_1625_MONOMER.
- H2O + cytidine ⇌ aldehydo-D-ribose + cytosine in the intracellular. MNXR5507_i (EC 3.2.2.-), no gene assigned.
- uracil + an AP(apurinic or apyrimidinic) site created by glycosylic bond cleavage ⇌ a DNA with uracil in the intracellular. MNXR24137_i (EC 3.2.2.27), encoded by MetaCyc_GCNI_58_MONOMER or MetaCyc_GCNI_107_MONOMER.
- 5'-chloro-5'-deoxyadenosine + phosphate ⇌ 5-chloro-5-deoxyribose 1-phosphate + adenine in the intracellular. MNXR21667_i (EC 2.4.2.1), encoded by MetaCyc_GCNI_1837_MONOMER.
- 5'-deoxy-5'-fluoroadenosine + phosphate ⇌ 5-fluoro-5-deoxy-D-ribose-1-phosphate + adenine in the intracellular. MNXR21687_i (EC 2.4.2.1), encoded by MetaCyc_GCNI_1837_MONOMER.
- 5-fluoro-5-deoxy-D-ribose-1-phosphate ⇌ 5-fluoro-5-deoxy-d-ribulose-1-phosphate in the intracellular. MNXR21688_i (EC 5.3.1.-), encoded by MetaCyc_GCNI_1316_MONOMER.
- fluoroacetaldehyde + glycerone phosphate ⇌ 5-fluoro-5-deoxy-d-ribulose-1-phosphate in the intracellular. MNXR21689_i, no gene assigned.
- thioredoxin ⇌ thioredoxin disulfide + 2 e(-) in the intracellular. MNXR64198_i, no gene assigned.
- H(+) + thioredoxin disulfide + HSO(3)(-) + hydrogen sulfide ⇌ thioredoxin + trioxidosulfanidosulfate(1-) in the intracellular. MNXR63944_i (EC 2.8.1.-), encoded by MetaCyc_GCNI_1196_MONOMER.
- thioredoxin + alkyl hydroperoxide ⇌ thioredoxin disulfide + H2O + a primary alcohol in the intracellular. MNXR63926_i (EC 1.11.1.15), encoded by MetaCyc_GCNI_570_MONOMER.
- H2O + glycerol 1-phosphodiester ⇌ H(+) + sn-glycerol 3-phosphate(2-) + a primary alcohol in the intracellular. Glycerophosphodiester glycerophosphohydrolase (EC 3.1.4.46), encoded by MetaCyc_GCNI_1240_MONOMER or MetaCyc_GCNI_2990_MONOMER or MetaCyc_GCNI_3287_MONOMER.
- L-glutamine residue + sn-glycerol 3-phosphate(2-) ⇌ an ubiquinol + glycerone phosphate in the intracellular. MNXR63900_i (EC 1.1.5.3), no gene assigned.
- nitrite + H2O + L-glutamine residue ⇌ an ubiquinol + nitrate in the intracellular. MNXR63940_i (EC 1.7.99.4), encoded by MetaCyc_GCNI_1390_MONOMER.
- (S)-dihydroorotate + L-glutamine residue ⇌ an ubiquinol + orotate in the intracellular. MNXR63948_i (EC 1.3.5.2, 1.3.99.11), encoded by MetaCyc_GCNI_3312_MONOMER.
- beta-D-glucose + L-glutamine residue ⇌ an ubiquinol + D-glucono-1,5-lactone in the intracellular. MNXR61961_i (EC 1.1.5.2), no gene assigned.
- nitrite + ferricytochrome ⇌ nitrate + ferrocytochrome in the intracellular. MNXR62049_i (EC 1.9.6.1), encoded by MetaCyc_GCNI_1390_MONOMER.
- 2 H(+) + nitrite + H2O + a menaquinone ⇌ 2 H(+) + nitrate + a menaquinol in the intracellular. MNXR52426_i (EC 1.7.5.1), encoded by MetaCyc_GCNI_1390_MONOMER.
- protoporphyrinogen(2-) + 3 a menaquinone ⇌ 3 a menaquinol + Protoporphyrin in the intracellular. MNXR63934_i (EC 1.3.5.3), no gene assigned.
- succinate(2-) + a menaquinone ⇌ a menaquinol + fumarate(2-) in the intracellular. MNXR52112_i (EC 1.3.5.4), encoded by MetaCyc_GCNI_1511_MONOMER.
- L-canavanine + fumarate(2-) ⇌ canavaninosuccinate in the intracellular. MNXR22505_i (EC 4.3.2.1), encoded by MetaCyc_GCNI_2711_MONOMER.
- H(+) + canavaninosuccinate + diphosphate(3-) + AMP ⇌ O-ureidohomoserine + ATP + L-aspartate(1-) in the intracellular. MNXR20784_i (EC 6.3.4.5), encoded by MetaCyc_GCNI_2712_MONOMER.
- carbamoyl phosphate(2-) + L-canaline ⇌ O-ureidohomoserine + phosphate in the intracellular. MNXR23556_i (EC 2.1.3.-), encoded by MetaCyc_GCNI_2949_MONOMER.
- ATP + L-aspartate(1-) + cyanophycin primer ⇌ ADP + phosphate + cyanophycin primer-L-aspartate in the intracellular. MNXR62985_i (EC 6.3.2.29), encoded by MetaCyc_GCNI_154_MONOMER.
- ATP + L-argininium(1+) + cyanophycin primer-L-aspartate ⇌ ADP + cyanophycin macromolecule + phosphate in the intracellular. MNXR62986_i (EC 6.3.2.30), encoded by MetaCyc_GCNI_154_MONOMER.
- H2O + cyanophycin macromolecule ⇌ beta-L-aspartyl-L-arginine in the intracellular. MNXR61758_i (EC 3.4.15.6), encoded by MetaCyc_GCNI_153_MONOMER.
- ADP + cyanophycin macromolecule + phosphate ⇌ [cyanophycin]-L-aspartate + ATP + L-argininium(1+) in the intracellular. MNXR61844_i (EC 6.3.2.30), encoded by MetaCyc_GCNI_154_MONOMER.
- ATP + L-aspartate(1-) + cyanophycin macromolecule ⇌ [cyanophycin]-L-aspartate + ADP + phosphate in the intracellular. MNXR61843_i (EC 6.3.2.29), encoded by MetaCyc_GCNI_154_MONOMER.
- an L-amino acid + L-aspartate(1-) ⇌ a dipetide with aspartate at N-terminal + H2O in the intracellular. MNXR36924_i (EC 3.4.13.21), encoded by MetaCyc_GCNI_1269_MONOMER or MetaCyc_GCNI_3428_MONOMER.
- hexadecanedioyl-CoA: C37H60N7O19P3S + sn-glycerol 3-phosphate(2-) ⇌ CoA + 1-C16:0-DCA-2-LPA: C19H35O9P in the intracellular. RXN-13805, encoded by MetaCyc_GCNI_2425_MONOMER.
- H(+) + ADP + 3-(3-sn-phosphatidyl)-sn-glycerol 1-phosphate ⇌ ATP + sn-glycerol 3-phosphate(2-) in the intracellular. MNXR63889_i, encoded by MetaCyc_GCNI_244_MONOMER.
- sn-glycerol 1-phosphate(2-) + a diacylglycerol prolipoprotein ⇌ a prolipoprotein + sn-glycerol 3-phosphate(2-) in the intracellular. MNXR63856_i, encoded by MetaCyc_GCNI_3284_MONOMER.
- a prolipoprotein + H2O ⇌ a cleaved lipoprotein signal peptide + lipoprotein in the intracellular. MNXR61799_i (EC 3.4.23.36), encoded by MetaCyc_GCNI_1041_MONOMER or MetaCyc_GCNI_1538_MONOMER.
- thioredoxin + ribonucleoside diphosphate ⇌ thioredoxin disulfide + H2O + 2'-deoxyribonucleoside diphosphate in the intracellular. 2'-Deoxyribonucleoside diphosphate:oxidized-thioredoxin 2'-oxidoreductase (EC 1.17.4.1), encoded by MetaCyc_GCNI_2845_MONOMER or MetaCyc_GCNI_2846_MONOMER.
- 2 H(+) + an N-acylated amino acid + a peptide ⇌ an N-acylated peptide + H2O in the intracellular. MNXR61856_i (EC 3.4.19.1), encoded by MetaCyc_GCNI_2913_MONOMER.
- dipeptide ⇌ a peptide in the intracellular. MNXR61752_i (EC 3.4.14.1), encoded by MetaCyc_GCNI_2913_MONOMER.
- H2O + a peptide with a leader sequence ⇌ a leader sequence + a peptide in the intracellular. MNXR61786_i (EC 3.4.21.89), encoded by MetaCyc_GCNI_1041_MONOMER or MetaCyc_GCNI_639_MONOMER or MetaCyc_GCNI_2412_MONOMER.
- L-proline + a peptide ⇌ a L-prolyl peptide + H2O in the intracellular. MNXR61747_i (EC 3.4.11.5), encoded by MetaCyc_GCNI_2018_MONOMER.
- H2O + a peptide ⇌ an L-amino acid + a peptide in the intracellular. MNXR61739_i (EC 3.4.11.1, 3.4.11.14, 3.4.11.16, 3.4.11.9, 3.4.16.5, 3.4.17.1, 3.4.17.18, 3.4.17.19), encoded by MetaCyc_GCNI_610_MONOMER or MetaCyc_GCNI_2646_MONOMER or MetaCyc_GCNI_2827_MONOMER or MetaCyc_GCNI_3423_MONOMER.
- L-proline + an L-amino acid ⇌ a dipeptide with proline at carboxy terminal + H2O in the intracellular. MNXR36926_i (EC 3.4.13.9), encoded by MetaCyc_GCNI_2017_MONOMER.
- H2O + tripeptide ⇌ an L-amino acid + dipeptide in the intracellular. MNXR61746_i (EC 3.4.11.4), encoded by MetaCyc_GCNI_513_MONOMER.
- aspartate(1-) + an L-amino acid ⇌ β-aspartyl dipeptide + H2O in the intracellular. MNXR37938_i (EC 3.4.19.-), encoded by MetaCyc_GCNI_3536_MONOMER.
- H2O + protein polypeptide chain ⇌ an L-amino acid + a peptide in the intracellular. MNXR61741_i (EC 3.4.11.-, 3.4.11.13, 3.4.11.22, 3.4.11.23), encoded by MetaCyc_GCNI_2646_MONOMER or MetaCyc_GCNI_2827_MONOMER or MetaCyc_GCNI_3423_MONOMER.
- a peptide + L-glutamate ⇌ a L-glutamyl peptide + H2O in the intracellular. MNXR61748_i (EC 3.4.11.7), encoded by MetaCyc_GCNI_257_MONOMER.
- protein polypeptide chain ⇌ a peptide in the intracellular. MNXR61742_i (EC 3.4.11.15, 3.4.11.20, 3.4.11.21, 3.4.11.3, 3.4.11.6, 3.4.18.1, 3.4.21.-, 3.4.21.1, 3.4.21.10, 3.4.21.100, 3.4.21.102, 3.4.21.103, 3.4.21.106, 3.4.21.107, 3.4.21.108, 3.4.21.109, 3.4.21.112, 3.4.21.117, 3.4.21.118, 3.4.21.12, 3.4.21.19, 3.4.21.2, 3.4.21.20, 3.4.21.25, 3.4.21.26, 3.4.21.3, 3.4.21.34, 3.4.21.35, 3.4.21.36, 3.4.21.37, 3.4.21.39, 3.4.21.4, 3.4.21.48, 3.4.21.49, 3.4.21.50, 3.4.21.53, 3.4.21.57, 3.4.21.59, 3.4.21.61, 3.4.21.62, 3.4.21.63, 3.4.21.64, 3.4.21.65, 3.4.21.66, 3.4.21.67, 3.4.21.70, 3.4.21.71, 3.4.21.76, 3.4.21.78, 3.4.21.79, 3.4.21.80, 3.4.21.81, 3.4.21.82, 3.4.21.90, 3.4.21.91, 3.4.21.92, 3.4.21.93, 3.4.21.94, 3.4.21.96, 3.4.21.97, 3.4.21.99, 3.4.22.1, 3.4.22.10, 3.4.22.15, 3.4.22.16, 3.4.22.2, 3.4.22.25, 3.4.22.27, 3.4.22.3, 3.4.22.30, 3.4.22.31, 3.4.22.32, 3.4.22.33, 3.4.22.34, 3.4.22.35, 3.4.22.37, 3.4.22.38, 3.4.22.39, 3.4.22.41, 3.4.22.42, 3.4.22.43, 3.4.22.44, 3.4.22.46, 3.4.22.47, 3.4.22.48, 3.4.22.50, 3.4.22.51, 3.4.22.52, 3.4.22.6, 3.4.22.67, 3.4.22.7, 3.4.22.8, 3.4.23.1, 3.4.23.12, 3.4.23.16, 3.4.23.18, 3.4.23.19, 3.4.23.2, 3.4.23.20, 3.4.23.21, 3.4.23.22, 3.4.23.23, 3.4.23.24, 3.4.23.25, 3.4.23.26, 3.4.23.28, 3.4.23.29, 3.4.23.3, 3.4.23.30, 3.4.23.31, 3.4.23.32, 3.4.23.34, 3.4.23.40, 3.4.23.41, 3.4.23.42, 3.4.23.44, 3.4.23.47, 3.4.23.49, 3.4.23.5, 3.4.24.1, 3.4.24.11, 3.4.24.12, 3.4.24.15, 3.4.24.17, 3.4.24.18, 3.4.24.20, 3.4.24.21, 3.4.24.22, 3.4.24.23, 3.4.24.24, 3.4.24.25, 3.4.24.26, 3.4.24.27, 3.4.24.28, 3.4.24.29, 3.4.24.30, 3.4.24.31, 3.4.24.33, 3.4.24.34, 3.4.24.35, 3.4.24.36, 3.4.24.37, 3.4.24.38, 3.4.24.39, 3.4.24.40, 3.4.24.41, 3.4.24.42, 3.4.24.43, 3.4.24.44, 3.4.24.45, 3.4.24.46, 3.4.24.47, 3.4.24.48, 3.4.24.49, 3.4.24.50, 3.4.24.51, 3.4.24.52, 3.4.24.53, 3.4.24.54, 3.4.24.6, 3.4.24.60, 3.4.24.61, 3.4.24.62, 3.4.24.63, 3.4.24.65, 3.4.24.66, 3.4.24.67, 3.4.24.69, 3.4.24.72, 3.4.24.73, 3.4.24.74, 3.4.24.78, 3.4.24.81, 3.4.24.83, 3.4.24.85, 3.4.25.1, 5.3.4.1), encoded by MetaCyc_GCNI_1906_MONOMER or MetaCyc_GCNI_3845_MONOMER or MetaCyc_GCNI_3663_MONOMER or MetaCyc_GCNI_1509_MONOMER or MetaCyc_GCNI_2546_MONOMER or MetaCyc_GCNI_2377_MONOMER or MetaCyc_GCNI_3307_MONOMER or MetaCyc_GCNI_3304_MONOMER.
- a peptide ⇌ a collagen in the intracellular. MNXR61805_i (EC 3.4.24.3, 3.4.24.7), encoded by MetaCyc_GCNI_1677_MONOMER.
- H2O + peptidoglycan ⇌ N-acetylmuramate + a peptide in the intracellular. MNXR61806_i (EC 3.4.24.32, 3.5.1.28), encoded by MetaCyc_GCNI_812_MONOMER or MetaCyc_GCNI_1383_MONOMER or MetaCyc_GCNI_1496_MONOMER or MetaCyc_GCNI_2143_MONOMER or MetaCyc_GCNI_2526_MONOMER or MetaCyc_GCNI_3078_MONOMER or MetaCyc_GCNI_3177_MONOMER or MetaCyc_GCNI_3178_MONOMER or MetaCyc_GCNI_3544_MONOMER.
- H2O + protein polypeptide chain ⇌ a peptide in the intracellular. MNXR61807_i (EC 3.4.24.-, 3.4.24.55, 3.4.24.76, 3.4.24.77), encoded by MetaCyc_GCNI_3663_MONOMER.
- oligopeptide ⇌ a peptide in the intracellular. MNXR61783_i (EC 3.4.21.83, 3.4.24.16, 3.4.24.70), encoded by MetaCyc_GCNI_3663_MONOMER.
- H2O + a O-sialoglycoprotein ⇌ a peptide in the intracellular. MNXR61809_i (EC 3.4.24.57), encoded by MetaCyc_GCNI_3405_MONOMER.
- dipeptide ⇌ a small peptide in the intracellular. MNXR49443_i, encoded by MetaCyc_GCNI_2913_MONOMER.
- diphosphate(3-) + AMP + MONOMER0-4166 + phosphate ⇌ carbamoyl phosphate(2-) + EG10487-MONOMER + ATP in the intracellular. MNXR24304_i (EC 2.1.3.-), encoded by MetaCyc_GCNI_1809_MONOMER.
- diphosphate(3-) + AMP + a (R)-2-hydroxy straight chain 2,3,4-saturated fatty acyl CoA ⇌ CoA + ATP + a (R)-2-hydroxy straight chain 2,3,4-saturated fatty acid in the intracellular. MNXR64146_i (EC 6.2.1.-), no gene assigned.
- H(+) + an apo glycine-cleavage complex H protein + lipoate + ATP ⇌ diphosphate(3-) + AMP + a [glycine-cleavage complex H protein] N6-lipoyl-L-lysine in the intracellular. MNXR24114_i (EC 2.7.7.63), encoded by MetaCyc_GCNI_752_MONOMER or MetaCyc_GCNI_1693_MONOMER.
- AMP + a [glycine-cleavage complex H protein] N6-lipoyl-L-lysine ⇌ an apo glycine-cleavage complex H protein + lipoyl-AMP(1-) in the intracellular. MNXR62758_i (EC 2.7.7.63), encoded by MetaCyc_GCNI_752_MONOMER or MetaCyc_GCNI_1693_MONOMER.
- AMP + a [lipoyl-carrier protein] N6-lipoyl-L-lysine ⇌ lipoyl-AMP(1-) + lipoylprotein in the intracellular. MNXR63595_i (EC 2.7.7.63), encoded by MetaCyc_GCNI_752_MONOMER or MetaCyc_GCNI_1693_MONOMER.
- H2O + a [lipoyl-carrier protein] N6-lipoyl-L-lysine ⇌ lipoate + lipoylprotein in the intracellular. MNXR62751_i (EC 3.5.1.-), no gene assigned.
- a [lipoyl-carrier protein] N6-lipoyl-L-lysine + glycine cleavage system lipoyl carrier ⇌ a [glycine-cleavage complex H protein] N6-lipoyl-L-lysine + lipoylprotein in the intracellular. MNXR62752_i (EC 2.3.1.200), no gene assigned.
- Dimethylallyl diphosphate + polynucleotide ⇌ diphosphate(3-) + a tRNA containing N6-dimethylallyladenosine in the intracellular. MNXR63935_i (EC 2.5.1.75), encoded by MetaCyc_GCNI_1771_MONOMER.
- 2 H(+) + diphosphate(3-) + AMP + a [tRNAIle2]-2-lysidine34 ⇌ a [tRNAIle2]-cytidine34 + ATP + L-lysinium(1+) in the intracellular. MNXR63196_i (EC 6.3.4.19), encoded by MetaCyc_GCNI_3641_MONOMER.
- 2 diphosphate(3-) + c-di-GMP(2-) ⇌ 2 GTP in the intracellular. GTP:GTP guanylyltransferase (EC 2.7.7.65), encoded by MetaCyc_GCNI_125_MONOMER or MetaCyc_GCNI_399_MONOMER or MetaCyc_GCNI_1343_MONOMER or MetaCyc_GCNI_1444_MONOMER or MetaCyc_GCNI_1996_MONOMER or MetaCyc_GCNI_3446_MONOMER.
- H2O + thiamine(1+) monophosphate(2-) ⇌ thiamine(1+) + phosphate in the intracellular. MNXR5047_i (EC 3.1.3.2), encoded by MetaCyc_GCNI_277_MONOMER.
- H(+) + AMP + Thiamine diphosphate ⇌ ATP + thiamine(1+) in the intracellular. MNXR57101_i (EC 2.7.6.2), encoded by MetaCyc_GCNI_2471_MONOMER.
- 1-[(4-amino-2-methylpyrimidin-5-yl)methyl]pyridinium + 5-(2-hydroxyethyl)-4-methylthiazole ⇌ pyridine + thiamine(1+) in the intracellular. MNXR8061_i (EC 2.5.1.2), encoded by MetaCyc_GCNI_827_MONOMER.
- (6R)-5,10-methylenetetrahydrofolate + H2O ⇌ formaldehyde + (6S)-5,6,7,8-tetrahydrofolate in the intracellular. R09093, no gene assigned.
- 2 H2O + formaldehyde ⇌ methanol + hydrogen peroxide in the intracellular. methanol:hydrogen-peroxide oxidoreductase (EC 1.11.1.21, 1.11.1.6, 1.11.1.7), encoded by CLD_1707.
- (6S)-5,6,7,8-tetrahydrofolate + N-formylmethionyl-tRNA(fMet) ⇌ 10-formyltetrahydrofolate(2-) + L-methionyl-tRNA(fMet) in the intracellular. MNXR62026_i (EC 2.1.2.9), encoded by MetaCyc_GCNI_2479_MONOMER.
- an alkylamine + a [protein]-L-glutamine ⇌ NH4(+) + a protein-N5-alkylglutamine in the intracellular. MNXR61515_i (EC 2.3.2.13), encoded by MetaCyc_GCNI_2330_MONOMER.
- alpha-aminobutyric acid + H2O ⇌ 2-oxobutanoate + NH4(+) + 2 H(+) in the intracellular. RXN-14033, encoded by MetaCyc_GCNI_37_MONOMER.
- pyrazinecarboxamide + H2O ⇌ pyrazine-2-carboxylate + NH4(+) in the intracellular. MNXR57681_i (EC 3.5.1.-, 3.5.1.19), encoded by MetaCyc_GCNI_1189_MONOMER.
- H2O + a [protein]-L-arginine ⇌ NH4(+) + a [protein]-L-citrulline in the intracellular. MNXR49349_i (EC 3.5.3.15), encoded by MetaCyc_GCNI_949_MONOMER.
- N-acetylmuramoyl-L-alanyl-D-isoglutaminyl-N-(β-D-asparatyl)-L-lysyl-D-alanine-diphosphoundecaprenyl-N-acetylglucosamine + NH4(+) ⇌ N-acetylmuramoyl-L-alanyl-D-isoglutaminyl-N-(β-D-asparaginyl)-L-lysyl-D-alanine-diphosphoundecaprenyl-N-acetylglucosamine + H2O in the intracellular. MNXR21402_i, no gene assigned.
- H(+) + a peptidoglycan dimer (tetrapeptide) + Undecaprenyl diphosphate ⇌ 2 N-acetylmuramoyl-L-alanyl-D-isoglutaminyl-N-(β-D-asparaginyl)-L-lysyl-D-alanine-diphosphoundecaprenyl-N-acetylglucosamine in the intracellular. MNXR62355_i (EC 2.4.1.129), no gene assigned.
- H(+) + N-acetylmuramoyl-L-alanyl-D-glutamyl-L-lysyl-D-alanine-diphosphoundecaprenyl-N-acetylglucosamine + NH4(+) ⇌ H(+) + N-acetylmuramoyl-L-alanyl-D-isoglutaminyl-L-lysyl-D-alanyl-diphosphoundecaprenyl-N-acetylglucosamine + H2O in the intracellular. MNXR21404_i, no gene assigned.
- H(+) + N-acetylmuramoyl-L-alanyl-D-isoglutaminyl-N-(β-D-asparatyl)-L-lysyl-D-alanine-diphosphoundecaprenyl-N-acetylglucosamine + ADP + phosphate ⇌ N-acetylmuramoyl-L-alanyl-D-isoglutaminyl-L-lysyl-D-alanyl-diphosphoundecaprenyl-N-acetylglucosamine + ATP + D-aspartate(1-) in the intracellular. MNXR21403_i (EC 6.3.1.12), no gene assigned.
- (5-hydroxyindol-3-yl)acetaldehyde + L-cysteine zwitterion ⇌ 5-hydroxyindole thiazolidine carboxylate + H2O in the intracellular. MNXR21031_i, no gene assigned.
- H(+) + HSO(3)(-) ⇌ HSO(3)(-) in the intracellular. MNXR23192_i, no gene assigned.
- 3 H2O + [DsrC] persulfide ⇌ HSO(3)(-) + a DsrC protein with an intramolecular disulfide bond in the intracellular. MNXR21811_i (EC 1.8.99.1), encoded by MetaCyc_GCNI_1750_MONOMER.
- a DsrC protein with an intramolecular disulfide bond + hydrogen sulfide ⇌ [DsrC] persulfide in the intracellular. MNXR37478_i, no gene assigned.
- 2 H(+) + AMP + HSO(3)(-) + an oxidized electron acceptor ⇌ AH2 + adenosine 5'-phosphosulfate in the intracellular. AMP,sulfite:acceptor oxidoreductase (adenosine-5'-phosphosulfate-forming) (EC 1.8.99.2), no gene assigned.
- pyruvate + AH2 ⇌ (R)-lactate + an oxidized electron acceptor in the intracellular. (R)-2-hydroxy-acid:acceptor 2-oxidoreductase (EC 1.1.99.6), encoded by MetaCyc_GCNI_3712_MONOMER.
- a cis-3-enoyl-CoA ⇌ a trans-2-enoyl-CoA in the intracellular. MNXR20332_i (EC 5.3.3.8), no gene assigned.